One subsystem of AGORA2 Klebsiella pneumoniae subsp pneumoniae KPNIH6, a genome-scale metabolic model of Klebsiella pneumoniae subsp pneumoniae KPNIH6, version 2.01: 4 reactions and 9 genes.
Reactions are grouped by the subsystem they have in other AGORA2 strains.

1. Diphosphomevalonate Decarboxylase, Cytosol
   (R)-5-Diphosphomevalonate + ATP => ADP + CO2 + Isopentenyl diphosphate + phosphate  (cytoplasm)
   Genes: WP_002884329.1

2. Isopentenyl-Diphosphate D-Isomerase, EC 5.3.3.2
   Isopentenyl diphosphate <=> Dimethylallyl diphosphate  (cytoplasm)
   Genes: KPNIH6_RS19510 or WP_002916298.1

3. (2E,6E)-farnesyl-diphosphate diphosphate-lyase(alpha-farnesene-forming)
   Farnesyl diphosphate <=> alpha-Farnesene + Diphosphate  (cytoplasm)
   Genes: WP_002913342.1 or KPNIH6_RS23930

4. Mevalonate Kinase (ATP) Cytosol
   ATP + (R)-mevalonate => (R)-5-phosphonatomevalonate(3-) + ADP + H+  (cytoplasm)
   Genes: WP_004151801.1 or WP_002890286.1 or WP_004151053.1 or KPNIH6_RS11585

Subsystem: Squalene and cholesterol synthesis